Arachidonic acid metabolism in Chloroflexus aurantiacus (strain ATCC 29366 / DSM 635 / J-10-fl)
Subsystem of Path2Models BMID000000140966, a genome-scale metabolic model of Chloroflexus aurantiacus (strain ATCC 29366 / DSM 635 / J-10-fl). It holds 4 reactions and 5 genes.
The model assigns no subsystems; reactions are grouped by the KEGG pathway of their KEGG reaction, so a group may be only a fragment of its pathway. Arrows are two-way because the pipeline did not curate directions.

- 15(S)-HPETE(1-) + 2 glutathione <=> glutathione disulfide(2-) + H2O + 15(S)-HETE(1-) in the intracellular. Glutathione: 15-HPETE oxidoreductase (EC 1.11.1.9), encoded by Caur_2787 or Caur_3684.
- 2 glutathione + 5(S)-HPTE <=> glutathione disulfide(2-) + H2O + 5-hydroxy-6E,8Z,11Z,14Z-icosatetraenoate in the intracellular. Glutathione: 5-HPETE oxidoreductase (EC 1.11.1.9), encoded by Caur_2787 or Caur_3684.
- H(+) + an L-amino acid + leukotriene C4 <=> 5-L-glutamyl amino acid + leukotriene D4 in the intracellular. (5-Glutamyl)-peptide:amino-acid 5-glutamyltransferase (EC 2.3.2.2), encoded by Caur_2045 or MetaCyc_GIXU_2075_MONOMER.
- H2O + leukotriene D4 <=> leukotriene E4(1-) + glycine in the intracellular. R05055 (EC 2.3.2.-, 2.3.2.2, 3.4.13.19, 3.4.14.6), encoded by MetaCyc_GIXU_2677_MONOMER.